Yersinia pestis CO92_GCF_000009065.1.seed (wupeng1998/PEAR), a genome-scale metabolic model of Yersinia pestis CO92: subsystems with one or two reactions
The model file names no subsystems; reactions are grouped by the subsystem or pathway that their identifiers have in BiGG, VMH, KEGG or MetaCyc, so a group may be only a fragment of its pathway.

S-adenosyl-L-methionine cycle I
1. S-ribosylhomocysteine lyase (rxn05958_c0), EC 4.4.1.21
   S-Ribosylhomocysteine => Homocysteine + 4-5-dihydroxy-2-3-pentanedione  (cytosol)
   Genes: luxS [WP_002209453.1]

glycerol-3-phosphate to cytochrome bo oxidase electron transfer
1. sn-glycerol 3-phosphate:ubiquinone-8 oxidoreductase (rxn08556_c0), EC 1.1.5.3, 1.1.99.5
   Glycerol-3-phosphate + Ubiquinone-8 => Glycerone-phosphate + Ubiquinol-8  (cytosol)
   Genes: glpC [WP_002211493.1] or (glpA [WP_002211491.1] and glpB [WP_002211492.1])
2. anaerobic glycerol-3-phosphate dehydrogenase (rxn08558_c0), EC 1.1.5.3, 1.1.99.5
   Glycerol-3-phosphate + 2-Demethylmenaquinone 8 => Glycerone-phosphate + 2-Demethylmenaquinol 8  (cytosol)
   Genes: glpA [WP_002211491.1] and glpB [WP_002211492.1]

superpathway of (Kdo)2-lipid A biosynthesis
1. D-arabinose-5-phosphate aldose-ketose-isomerase (rxn01117_c0), EC 5.3.1.13
   D-Arabinose5-phosphate <=> D-Ribulose5-phosphate  (cytosol)
   Genes: kdsD [WP_002210119.1]

(aminomethyl)phosphonate degradation
1. diphosphate phosphohydrolase (rxn00001_c0), EC 3.6.1.1
   H2O + PPi => 2 Phosphate + H+  (cytosol)
   Genes: ppa [WP_002210169.1]

Lipid A-core biosynthesis (E. coli K-12)
1. heptosyltransferase I (LPS core synthesis) (rxn08710_c0), EC 2.4.-.-
   3 H+ + kdo2-lipid a + ADP-L-glycero-D-manno-heptose <=> ADP + heptosyl-kdo2-lipidA  (cytosol)
   Genes: rfaC [WP_002208985.1]
2. heptosyltransferase II (LPS core synthesis) (rxn08711_c0), EC 2.-.-.-
   ADP-L-glycero-D-manno-heptose + heptosyl-kdo2-lipidA <=> ADP + heptosyl-heptosyl-kdo2-lipidA  (cytosol)
   Genes: rfaF [WP_002208984.1]

2-deoxy-D-glucose 6-phosphate degradation
1. 2-deoxy-D-gluconate 3-dehydrogenase (rxn02842_c0), EC 1.1.1.125
   NAD + 2-Deoxy-D-gluconate <=> NADH + H+ + 3-Dehydro-2-deoxy-D-gluconate  (cytosol)
   Genes: kduD [WP_002210830.1] or kduD [WP_002209883.1]
2. 2-Deoxy-D-glucose 6-phosphate phosphohydrolase (rxn01883_c0), EC 3.1.3.68
   H2O + 2-Deoxy-D-glucose 6-phosphate => Phosphate + H+ + 2-Deoxy-D-glucose  (cytosol)
   Genes: hxpB [WP_002211848.1]

spermine and spermidine degradation I
1. Spermidine acetyltransferase (rxn09264_c0), EC 2.3.1.57
   Acetyl-CoA + Spermidine => CoA + H+ + N1-Acetylspermidine  (cytosol)
   Genes: speG [WP_002209779.1]

sporopollenin precursors biosynthesis
1. lauroyl-CoA hydrolase (rxn08440_c0), EC 3.1.2.2
   H2O + Lauroyl-CoA => CoA + H+ + ddca  (cytosol)
   Genes: tesB [WP_002208625.1]

ketogluconate metabolism
1. 2-dehydro-D-gluconate:NADP+ 2-oxidoreductase (rxn04056_c0), EC 1.1.1.274
   NADP + 2-Dehydro-D-gluconate <=> NADPH + H+ + 2,5-diketo-D-gluconate  (cytosol)
   Genes: dkgA [WP_002212175.1]
2. 5-dehydro-D-gluconate:NADP+ 2-oxidoreductase (rxn08347_c0), EC 1.1.1.-, 1.1.1.215
   NADPH + H+ + 2,5-diketo-D-gluconate <=> NADP + 5-Dehydrogluconate  (cytosol)
   Genes: ghrB [WP_002209630.1]

L-lysine biosynthesis I
1. L-Aspartate-4-semialdehyde hydro-lyase (adding pyruvate and cyclizing) (rxn01644_c0), EC 4.2.1.52
   Pyruvate + L-Aspartate4-semialdehyde => 2 H2O + H+ + Dihydrodipicolinate  (cytosol)
   Genes: dapA [WP_002227834.1]

glycerol degradation I
1. glycerol transport in/out via diffusion reversible (rxn05581_c0)
   Glycerol [cytosol] <=> Glycerol [extracellular]
   Genes: YPO_RS01495 [WP_002208954.1]

superpathway of phospholipid biosynthesis I (bacteria)
1. acyl-CoA:sn-glycerol-3-phosphate 1-O-acyltransferase (rxn10204_c0), EC 2.3.1.15
   Glycerol-3-phosphate + strcoa => CoA + 1-octadecanoyl-sn-glycerol 3-phosphate  (cytosol)
   Genes: plsB [WP_002214644.1]

Synthesis and degradation of ketone bodies
1. acetyl-CoA:acetoacetyl-CoA C-acetyltransferase (thioester-hydrolysing, carboxymethyl-forming) (rxn01454_c0), EC 2.3.3.10, 4.1.3.5
   H2O + Acetyl-CoA + Acetoacetyl-CoA => CoA + H+ + HMG-CoA  (cytosol)
   Genes: YPO_RS08275 [WP_002213028.1]

Carbon fixation pathways in prokaryotes
1. propanoyl-CoA:NADP+ 2-oxidoreductase (rxn00668_c0), EC 1.3.1.-, 1.3.1.84
   NADPH + Acrylyl-CoA <=> NADP + Propionyl-CoA  (cytosol)
   Genes: acuI [WP_002210074.1]
2. Succinate:(acceptor) oxidoreductase (rxn00288_c0), EC 1.3.99.1
   Fumarate + FADH2 => FAD + Succinate + H+  (cytosol)
   Genes: frdD [WP_002209134.1] or sdhD [WP_002210723.1] or sdhC [WP_002210722.1] or frdC [WP_002209135.1]

Lipoic acid metabolism
1. ATP:lipoate adenylyltransferase (rxn07584_c0), EC 2.7.7.63
   ATP + Lipoate => PPi + Lipoyl-AMP  (cytosol)
   Genes: lplA [WP_002211816.1]
2. ATP:lipoate adenylyltransferase (rxn15699_c0), EC 2.7.7.63
   ATP + (R)-Lipoic acid => PPi + Lipoyl-AMP  (cytosol)
   Genes: lplA [WP_002211816.1]

L-idonate degradation
1. D-Gluconate:NADP+ 5-oxidoreductase (rxn01278_c0), EC 1.1.1.69
   NADP + GLCN <=> NADPH + H+ + 5-Dehydrogluconate  (cytosol)
   Genes: idnO [WP_002210264.1]

superoxide radicals degradation
1. Superoxide:superoxide oxidoreductase (rxn00206_c0), EC 1.15.1.1
   O2 + H2O2 => 2 H+ + 2 O2-  (cytosol)
   Genes: sodB [WP_002210944.1] or sodA [WP_002209614.1] or sodC [WP_161597822.1]

glucose and glucose-1-phosphate degradation
1. D-Glucose-1-phosphate phosphohydrolase (rxn00221_c0), EC 3.1.3.10
   H2O + Glucose-1-phosphate => Phosphate + D-Glucose  (cytosol)
   Genes: yihX [WP_002209011.1]

Butirosin and neomycin biosynthesis
1. FMNH2:NADP+ oxidoreductase (rxn03975_c0), EC 1.5.1.-, 1.5.1.29, 1.5.1.38
   NADPH + FMN + 2 H+ => NADP + FMNH2  (cytosol)
   Genes: ssuE [WP_002210032.1]

Aminoacyl-tRNA biosynthesis
1. L-Proline:tRNA(Pro) ligase (AMP-forming) (rxn06445_c0), EC 6.1.1.15
   ATP + L-Proline + tRNA(Pro) => PPi + AMP + 2 H+ + L-Prolyl-tRNA(Pro)  (cytosol)
   Genes: proS [WP_002212156.1]

rubber biosynthesis
1. Farnesyl diphosphate:Isopentenyl diphosphate farnesyl cistransferase (rxn03843_c0), EC 2.5.1.-
   Isopentenyldiphosphate + Farnesyldiphosphate => PPi + H+ + trans,trans,cis-Geranylgeranyl diphosphate  (cytosol)
   Genes: ispU [WP_002212136.1]

glycerol degradation V
1. Phosphoenolpyruvate:glycerone phosphotransferase (rxn00745_c0), EC 2.7.1.121
   Phosphoenolpyruvate + Glycerone <=> Pyruvate + Glycerone-phosphate  (cytosol)
   Genes: ptsH [WP_002208488.1]

formaldehyde oxidation II (glutathione-dependent)
1. S-(hydroxymethyl)glutathione:NADP+ oxidoreductase (rxn04938_c0), EC 1.1.1.284
   NADP + S-(Hydroxymethyl)glutathione <=> NADPH + H+ + S-Formylglutathione  (cytosol)
   Genes: YPO_RS08490 [WP_002211957.1]

heterolactic fermentation
1. rxn11040 (rxn11040_c0), EC 1.1.1.343, 1.1.1.44
   NAD + 6-Phospho-D-gluconate => NADH + CO2 + D-Ribulose5-phosphate  (cytosol)
   Genes: gndA [WP_002211888.1]

ATP biosynthesis
1. F(1)-ATPase (rxn08173_c0), EC 3.6.3.14, 7.1.2.2
   ADP [cytosol] + Phosphate [cytosol] + 4 H+ [extracellular] <=> H2O [cytosol] + ATP [cytosol] + 3 H+ [cytosol]
   Genes: (atpH [WP_002220760.1] and atpD [WP_002220753.1] and atpI [WP_002212262.1] and atpG [WP_002220756.1] and YPO_RS21710 [WP_002215546.1] and atpA [WP_002220758.1]) or atpF [WP_002220762.1] or atpE [WP_000429386.1] or atpB [WP_002228150.1]

adenosylcobalamin biosynthesis II (aerobic)
1. S-adenosyl-L-methionine:uroporphyrinogen-III C-methyltransferase (rxn05005_c0), EC 2.1.1.107
   S-Adenosyl-L-methionine + UroporphyrinogenIII <=> S-Adenosyl-homocysteine + H+ + Precorrin 1  (cytosol)
   Genes: cysG [WP_002208890.1] or cysG [WP_002209385.1]
2. S-adenosyl-L-methionine:precorrin-1 C-methyltransferase (rxn05006_c0), EC 2.1.1.107
   S-Adenosyl-L-methionine + Precorrin 1 <=> S-Adenosyl-homocysteine + Precorrin 2  (cytosol)
   Genes: cysG [WP_002208890.1] or cysG [WP_002209385.1]

Butanoate metabolism
1. (R)-Malate:NAD+ oxidoreductase (decarboxylating) (rxn00160_c0), EC 1.1.1.83
   NAD + D-Malate => NADH + CO2 + Pyruvate  (cytosol)
   Genes: YPO_RS13475 [WP_002210218.1]
2. Acetoacetate:CoA ligase (AMP-forming) (rxn00988_c0), EC 6.2.1.16
   ATP + CoA + Acetoacetate => PPi + AMP + H+ + Acetoacetyl-CoA  (cytosol)
   Genes: fadD [WP_002211182.1] or YPO_RS03685 [WP_002216437.1]

D-Alanine metabolism
1. alanine racemase (rxn00283_c0), EC 5.1.1.1
   L-Alanine <=> D-Alanine  (cytosol)
   Genes: alr [WP_002209096.1]
2. D-AlanineD-Alanine ligase (ADP-forming) (rxn00851_c0), EC 6.3.2.4
   ATP + 2 D-Alanine => ADP + Phosphate + H+ + Ala-Ala  (cytosol)
   Genes: YPO_RS03775 [WP_002210432.1]

superpathway of methylglyoxal degradation
1. D-lactate dehydrogenase (rxn08783_c0), EC 1.1.-.-, 1.1.2.4, 1.1.5.-
   D-Lactate + Ubiquinone-8 => Pyruvate + Ubiquinol-8  (cytosol)
   Genes: YPO_RS12640 [WP_002210998.1] or dld [WP_002210781.1]

aerobic respiration I (cytochrome c)
1. dihydronicotinamide adenine dinucleotide-coenzyme Q reductase (rxn08975_c0), EC 1.6.5.2, 1.6.5.3, 1.6.5.9
   NADH + H+ + Ubiquinone-8 => NAD + Ubiquinol-8  (cytosol)
   Genes: YPO_RS02605 [WP_002209094.1] or YPO_RS09080 [WP_002213097.1]
2. fumarate reductase complex (i.e. FRD, involved in anaerobic respiration, repressed in aerobic respiration) (rxn09272_c0), EC 1.3.5.1, 1.3.99.1
   Succinate + Ubiquinone-8 <=> Fumarate + Ubiquinol-8  (cytosol)
   Genes: (frdD [WP_002209134.1] and sdhD [WP_002210723.1] and sdhC [WP_002210722.1] and frdC [WP_002209135.1]) or YPO_RS06545 [WP_002210725.1] or sdhA [WP_002210724.1] or YPO_RS02795 [WP_002209136.1] or frdA [WP_002209137.1]

Biosynthesis of unsaturated fatty acids
1. Stearoyl-CoA hydrolase (rxn08444_c0), EC 3.1.2.2
   H2O + strcoa => CoA + H+ + ocdca  (cytosol)
   Genes: tesB [WP_002208625.1]

ophiobolin F biosynthesis
1. geranylgeranyl-diphosphate:isopentenyl-diphosphate transtransferase (rxn05287_c0), EC 2.5.1.81
   Isopentenyldiphosphate + Geranylgeranyl diphosphate => PPi + H+ + pendp  (cytosol)
   Genes: ispB [WP_002210177.1]

Selenocompound metabolism
1. ATP:selenide, water phosphotransferase (rxn02569_c0), EC 2.7.9.3
   H2O + ATP + Selenide => Phosphate + AMP + 2 H+ + Selenophosphate  (cytosol)
   Genes: selD [WP_002211671.1]

beta-Alanine metabolism
1. L-aspartate 1-carboxy-lyase (beta-alanine-forming) (rxn00346_c0), EC 4.1.1.11, 4.1.1.15
   L-Aspartate + H+ => CO2 + beta-Alanine  (cytosol)
   Genes: panD [WP_002209347.1]
2. (R)-Pantoate:beta-alanine ligase (AMP-forming) (rxn01791_c0), EC 6.3.2.1
   ATP + beta-Alanine + Pantoate => PPi + AMP + 2 H+ + PAN  (cytosol)
   Genes: panC [WP_002209348.1]

pyruvate to cytochrome bo oxidase electron transfer
1. pyruvic (cytochrome b1) dehydrogenase (rxn09167_c0), EC 1.2.2.2, 1.2.5.1
   H2O + Pyruvate + Ubiquinone-8 => CO2 + Acetate + Ubiquinol-8  (cytosol)
   Genes: poxB [WP_002211361.1]

long-chain fatty acid activation
1. acyl-coenzyme A ligase (rxn09449_c0), EC 6.2.1.3
   ATP + CoA + ocdca => PPi + AMP + H+ + strcoa  (cytosol)
   Genes: fadD [WP_002211182.1] or YPO_RS03685 [WP_002216437.1]
2. acyl-coenzyme A ligase (rxn05736_c0), EC 6.2.1.3
   ATP + CoA + Myristic acid => PPi + AMP + H+ + Myristoyl-CoA  (cytosol)
   Genes: fadD [WP_002211182.1] or YPO_RS03685 [WP_002216437.1]

Glycerolipid metabolism
1. Glycerol:NAD+ oxidoreductase (rxn00763_c0), EC 1.1.1.-, 1.1.1.1, 1.1.1.21
   NAD + Glycerol <=> NADH + H+ + D-Glyceraldehyde  (cytosol)
   Genes: adhE [WP_002210657.1]
2. ATP:glycerone phosphotransferase (rxn00744_c0), EC 2.7.1.29
   ATP + Glycerone => ADP + H+ + Glycerone-phosphate  (cytosol)
   Genes: YPO_RS17705 [WP_002228229.1] or dhaL [WP_002209406.1]

Aminobenzoate degradation
1. 4-Nitrophenyl phosphate phosphohydrolase (rxn02166_c0), EC 3.1.3.1, 3.1.3.2, 3.1.3.41
   H2O + 4-Nitrophenyl phosphate => Phosphate + PNP  (cytosol)
   Genes: phoA [WP_002211024.1]

superpathway of histidine, purine, and pyrimidine biosynthesis
1. (S)-dihydroorotate:quinone oxidoreductase (rxn08335_c0), EC 1.3.3.1, 1.3.5.2
   S-Dihydroorotate + Ubiquinone-8 => Orotate + Ubiquinol-8  (cytosol)
   Genes: pyrD [WP_002211296.1]

9-decynoate biosynthesis
1. acyl-[acyl-carrier-protein] synthetase  (n-C10:0) (rxn08021_c0), EC 6.2.1.20
   ATP + Decanoate + ACP => PPi + AMP + H+ + Decanoyl-ACP  (cytosol)
   Genes: aas [WP_002209843.1] or aas [WP_002209843.1] or acpP [WP_002220787.1]

muropeptide degradation
1. L-alanyl-gamma-glutamate epimerase (rxn08100_c0), EC 5.1.1.-, 5.1.1.20
   L-alanine-D-glutamate <=> L-alanine-L-glutamate  (cytosol)
   Genes: ycjG [WP_002210985.1]

sedoheptulose bisphosphate bypass
1. ATP:Sedoheptulose 7-phosphate 1-phosphotransferase (rxn01343_c0), EC 2.7.1.11
   ATP + Sedoheptulose7-phosphate => ADP + H+ + Sedoheptulose 1,7-bisphosphate  (cytosol)
   Genes: pfkA [WP_002208966.1]

superpathway of purine nucleotides de novo biosynthesis II
1. glycinamide ribonucleotide transformylase (rxn04783_c0), EC 2.1.2.-
   ATP + Formate + GAR => ADP + Phosphate + H+ + N-Formyl-GAR  (cytosol)
   Genes: purT [WP_002211083.1]

pentose phosphate pathway (oxidative branch) I
1. D-glucose-6-phosphate:NADP+ 1-oxidoreductase (rxn00604_c0), EC 1.1.1.363, 1.1.1.49
   NADP + D-glucose-6-phosphate <=> NADPH + H+ + 6-phospho-D-glucono-1-5-lactone  (cytosol)
   Genes: zwf [WP_002211191.1]

superpathway of fucose and rhamnose degradation
1. RXN0-5306 (rxn26307_c0), EC 5.1.3.-, 5.1.3.32
   alpha-L-Rhamnose <=> beta-L-Rhamnose  (cytosol)
   Genes: rhaM [WP_002209101.1]

thiamine diphosphate biosynthesis I (E. coli)
1. thiamin phosphate synthase (rxn23043_c0), EC 2.5.1.3
   2 H+ + 4-Amino-2-methyl-5-diphosphomethylpyrimidine + (2R,5Z)-4-methyl-5-[2-(phosphonatooxy)ethylidene]-2,5-dihydro-1,3-thiazole-2-carboxylate => CO2 + PPi + Thiamine phosphate  (cytosol)
   Genes: thiE [WP_002210681.1]

thiazole biosynthesis II (aerobic bacteria)
1. ATP:[ThiS] adenylyltransferase (rxn25839_c0), EC 2.7.7.73, 2.7.7.M15
   PPi + Adenylated-ThiS-Proteins => ATP + C-terminal Gly-Gly residue  (cytosol)
   Genes: YPO_RS19730 [WP_002210680.1]
2. thiazole synthase (rxn27289_c0), EC 2.8.1.10
   2 H2O + H+ + (2R,5Z)-4-methyl-5-[2-(phosphonatooxy)ethylidene]-2,5-dihydro-1,3-thiazole-2-carboxylate + C-terminal Gly-Gly residue => 1-deoxy-D-xylulose5-phosphate + Iminoglycine + C-terminal Gly-NH-CH(2)-C(O)SH residue  (cytosol)
   Genes: YPO_RS19740 [WP_002217273.1]

bis(guanylyl molybdenum cofactor) biosynthesis
1. rxn41683_c0
   H+ + Molybdopterin + Mo-molybdopterin <=> H2O + bis(molybdenum cofactor)  (cytosol)
   Genes: mobA [WP_002213171.1]
2. rxn44539_c0, EC 2.7.7.77
   2 GTP + bis(molybdenum cofactor) <=> 2 PPi + bis(guanylyl molybdopterin) cofactor  (cytosol)
   Genes: mobA [WP_002213171.1]

prenylated FMNH2 biosynthesis
1. rxn46694_c0, EC 2.5.1.129
   FMNH2 + DMAP <=> Phosphate + 3,3,4,5-tetramethyl-7-[(2S,3S,4R)-2,3,4-trihydroxy-5-(phosphonatooxy)pentyl]-2,3-dihydro-1H,7H-naphtho[1,8-fg]pteridine-9,11(8H,10H)-dione  (cytosol)
   Genes: YPO_RS14860 [WP_002209734.1]

biotin biosynthesis II
1. L-lysine:8-amino-7-oxononanoate aminotransferase (rxn40439_c0), EC 2.6.1.105
   L-Lysine + 8-Amino-7-oxononanoate <=> 7-8-Diaminononanoate + Allysine  (cytosol)
   Genes: bioA [WP_002210761.1]

thiazole biosynthesis I (facultative anaerobic bacteria)
1. rxn42709_c0, EC 4.1.99.19
   NADPH + S-Adenosyl-L-methionine + L-Tyrosine <=> NADP + L-Methionine + p-Cresol + 5'-Deoxyadenosine + Iminoglycine  (cytosol)
   Genes: thiH [WP_002210678.1]

guanylyl molybdenum cofactor biosynthesis
1. MobA (rxn26021_c0), EC 2.7.7.77
   GTP + Mo-molybdopterin <=> PPi + MGD  (cytosol)
   Genes: mobA [WP_002213171.1]

pyruvate fermentation to acetate and lactate I
1. pyruvate:NAD+ 2-oxidoreductase (CoA-acetylating) (rxn00154_c0), EC 1.2.1.-, 1.2.1.M10, 1.2.4.1
   NAD + CoA + Pyruvate => NADH + CO2 + Acetyl-CoA  (cytosol)
   Genes: aceE [WP_002209329.1] or lpdA [WP_002209332.1] or aceF [WP_002209330.1] or YPO_RS20720 [WP_002209480.1] or lpdA [WP_002209332.1]

arsenic detoxification (yeast)
1. arsenite:proton antiport (rxn42976_c0)
   H+ [extracellular] + Arsenite [cytosol] <=> H+ [cytosol] + Arsenite [extracellular]
   Genes: YPO_RS17690 [WP_002209408.1]

methylerythritol phosphate pathway I
1. rxn43581_c0, EC 1.17.7.3
   H2O + 1-Hydroxy-2-methyl-2-butenyl 4-diphosphate + Oxidized-flavodoxins <=> 2 H+ + 2-C-methyl-D-erythritol2-4-cyclodiphosphate + Reduced-flavodoxins  (cytosol)
   Genes: ispG [WP_002209817.1]

4-hydroxyphenylacetate degradation
1. 4 HPA 3-hydroxylase (rxn24966_c0), EC 1.14.14.9
   O2 + 4-Hydroxyphenylacetate + FADH2 => H2O + FAD + Homoprotocatechuate  (cytosol)
   Genes: hpaB [WP_002211077.1]

Phosphonate and phosphinate metabolism
1. ATP:methylphosphonate 5-triphosphoribosyltransferase (rxn26456_c0), EC 2.7.8.37
   ATP + (methyl)phosphonate => Adenine + RPnTP  (cytosol)
   Genes: phnH [WP_002209291.1] or phnL [WP_002209287.1] or YPO_RS18260 [WP_002209290.1] or phnG [WP_002209292.1]
2. RXN0-6733 (rxn26457_c0), EC 3.6.1.63
   H2O + RPnTP => PPi + 2 H+ + 1-O-(methylphosphinato)-5-O-phosphonato-alpha-D-ribofuranose  (cytosol)
   Genes: phnM [WP_002209286.1]

lipoate biosynthesis and incorporation III (Bacillus)
1. octanoyl:GcvH transferase (rxn23336_c0), EC 2.3.1.181
   Octanoyl-ACP + Gcv-H <=> H+ + ACP + N(6)-octanoyl-L-lysine residue  (cytosol)
   Genes: lipB [WP_002218201.1]

pyoverdine I biosynthesis
1. rxn42682_c0, EC 1.14.13.195
   NADPH + O2 + Ornithine <=> H2O + NADP + (2S)-2-azaniumyl-5-(hydroxyamino)pentanoate  (cytosol)
   Genes: YPO_RS08630 [WP_002211878.1] or YPO_RS05900 [WP_002211647.1]

glycogen degradation I
1. maltodextrin phosphorylase (rxn26127_c0), EC 2.4.1.1
   Phosphate + Maltotetraose => Glucose-1-phosphate + Amylotriose  (cytosol)
   Genes: glgP [WP_002209497.1]

L-lysine degradation VII
1. RXN-8243 (rxn24718_c0)
   H2O2 + 2-Oxo-6-aminocaproate => H2O + CO2 + 5-Aminopentanoate  (cytosol)

pyridoxal 5'-phosphate biosynthesis II
1. pyridoxal 5'-phosphate synthase (glutamine hydrolyzing) (rxn21635_c0), EC 4.3.3.6
   L-Glutamine + ribose-5-phosphate + Glyceraldehyde3-phosphate => 3 H2O + Phosphate + Pyridoxal phosphate + L-Glutamate + H+  (cytosol)

superpathway of fatty acid biosynthesis II (plant)
1. acetoacetyl-[acyl-carrier protein] reductase (rxn25637_c0), EC 1.1.1.100
   NADPH + H+ + Acetoacetyl-ACP => Beta-3-hydroxybutyryl-ACPs + NADP  (cytosol)
2. crotonyl-[acp] reductase (rxn25743_c0), EC 1.3.1.9
   NADH + H+ + Crotonyl-ACPs => NAD + Butyryl-ACP  (cytosol)

fatty acid elongation -- saturated
1. beta-hydroxybutyryl acyl carrier protein dehydrase (rxn18935_c0), EC 4.2.1.58
   Beta-3-hydroxybutyryl-ACPs => Crotonyl-ACPs + H2O  (cytosol)

L-histidine degradation V
1. rxn45106_c0, EC 2.6.1.58
   Pyruvate + L-Histidine => L-Alanine  (cytosol)

superpathway of pentose and pentitol degradation
1. rxn41185_c0, EC 1.2.99.-
   Glycolaldehyde + an oxidized electron carrier => H+ + Glycolate + A(H2)  (cytosol)